One subsystem of Hyphomicrobium-nitrativorans (paromita98/RECONSTRUCTION-OF-GENOME-SCALE-METABOLIC-MODEL), a genome-scale metabolic model of Hyphomicrobium nitrativorans: 13 reactions and 10 genes.

- Pyruvate + NAD + CoA => CO2 + NADH + Acetyl-CoA in the cytosol. pyruvate:NAD+ 2-oxidoreductase (CoA-acetylating) (EC 1.2.4.1), encoded by NC_022997_1_2274862_2275782 or NC_022997_1_304449_306038 or NC_022997_1_1464574_1463159 or NC_022997_1_2132187_2133518 or NC_022997_1_2981716_2983011 or NC_022997_1_2983044_2984450 or NC_022997_1_311837_310395 or NC_022997_1_507207_508493 or NC_022997_1_508551_509951.
- NAD + Glycine + Tetrahydrofolate => CO2 + NH3 + NADH + 5-10-Methylenetetrahydrofolate in the cytosol. glycine synthase (EC 1.8.1.4, 1.6.4.3), encoded by NC_022997_1_1464574_1463159 or NC_022997_1_2132187_2133518 or NC_022997_1_2983044_2984450 or NC_022997_1_311837_310395 or NC_022997_1_508551_509951.
- NAD + Dihydrolipoamide <=> H+ + NADH + Lipoamide in the cytosol. Dihydrolipoamide:NAD+ oxidoreductase (EC 1.8.1.4, 1.6.4.3), encoded by NC_022997_1_1464574_1463159 or NC_022997_1_2132187_2133518 or NC_022997_1_2983044_2984450 or NC_022997_1_311837_310395 or NC_022997_1_508551_509951.
- H+ + 2-Oxoglutarate + Lipoamide => CO2 + S-Succinyldihydrolipoamide in the cytosol. 2-oxoglutarate:[dihydrolipoyllysine-residue succinyltransferase]-lipoyllysine 2-oxidoreductase (decarboxylating, acceptor-succinylating) (EC 1.2.4.2), encoded by NC_022997_1_504204_507110.
- Succinyl-CoA + Dihydrolipoamide <=> CoA + S-Succinyldihydrolipoamide in the cytosol. succinyl-CoA:enzyme N6-(dihydrolipoyl)lysine S-succinyltransferase (EC 2.3.1.61), no gene assigned.
- 3-Carboxy-1-hydroxypropyl-ThPP + Lipoamide <=> TPP + S-Succinyldihydrolipoamide in the cytosol. 3-Carboxy-1-hydroxypropyl-ThPP:lipoamde (EC 1.2.4.2), encoded by NC_022997_1_504204_507110.
- H+ + TPP + 2-Oxoglutarate => CO2 + 3-Carboxy-1-hydroxypropyl-ThPP in the cytosol. 2-Oxoglutarate:Thiamin diphosphate 2-oxidoreductase(decarboxylating (EC 1.2.4.2), encoded by NC_022997_1_504204_507110.
- H+ + Lipoamide + 2-Oxoadipate => CO2 + S-Glutaryldihydrolipoamide in the cytosol. 2-Oxoadipate:lipoamde 2-oxidoreductase(decarboxylating and (EC 1.2.4.2), encoded by NC_022997_1_504204_507110.
- Dihydrolipoamide + Glutaryl-CoA <=> H+ + CoA + S-Glutaryldihydrolipoamide in the cytosol. Glutaryl-CoA:dihydrolipoamide S-succinyltransferase (EC 2.3.1.61), no gene assigned.
- H+ + NAD + CoA + 2-Oxoadipate => CO2 + NADH + Glutaryl-CoA in the cytosol. 2-oxoadipate dehydrogenase complex (EC 1.2.4.2), encoded by NC_022997_1_504204_507110 or NC_022997_1_1464574_1463159 or NC_022997_1_2132187_2133518 or NC_022997_1_2983044_2984450 or NC_022997_1_311837_310395 or NC_022997_1_508551_509951.
- NAD + Dihydrolipolprotein <=> H+ + NADH + Lipoylprotein in the cytosol. dihydrolipoylprotein:NAD+ oxidoreductase (EC 1.8.1.4, 1.6.4.3), encoded by NC_022997_1_1464574_1463159 or NC_022997_1_2132187_2133518 or NC_022997_1_2983044_2984450 or NC_022997_1_311837_310395 or NC_022997_1_508551_509951.
- NAD + 2-Oxoglutarate + CoA => CO2 + NADH + Succinyl-CoA in the cytosol. 2-Oxoglutarate dehydrogenase complex (EC 1.2.4.2), encoded by NC_022997_1_504204_507110 or NC_022997_1_1464574_1463159 or NC_022997_1_2132187_2133518 or NC_022997_1_2983044_2984450 or NC_022997_1_311837_310395 or NC_022997_1_508551_509951.
- NAD + Dihydrolipoamide-E <=> H+ + NADH + Enzyme N6-(lipoyl)lysine in the cytosol. enzyme N6-(dihydrolipoyl)lysine:NAD+ oxidoreductase (EC 1.8.1.4, 1.6.4.3), encoded by NC_022997_1_1464574_1463159 or NC_022997_1_2132187_2133518 or NC_022997_1_2983044_2984450 or NC_022997_1_311837_310395 or NC_022997_1_508551_509951.

Subsystem: 2-oxoglutarate decarboxylation to succinyl-CoA